AGORA2 Staphylococcus aureus M0823: Valine, leucine, and isoleucine metabolism
Organism: Staphylococcus aureus M0823
33 reactions and 26 genes.

1. (S)-2-methylbutanoyl-CoA:enzyme N6-(dihydrolipoyl)lysine S-(2-methylbutanoyl)transferase, EC 2.3.1.168
   2-methylbutanoyl-CoA(4-) + dihydrolipoamide ⇌ S-(2-Methylbutanoyl)-dihydrolipoamide + CoA  (cytosol)
   Genes: U3K_RS11990

2. 3-methylbutanoyl-CoA:enzyme N6-(dihydrolipoyl)lysine, EC 2.3.1.168
   dihydrolipoamide + Isovaleryl-CoA ⇌ S-(2-Methylbutanoyl)-dihydrolipoamide + CoA  (cytosol)
   Genes: U3K_RS11990

3. LPAMMBT2, EC 1.2.4.4
   2-Methyl-1-hydroxybutyl-TPP + lipoamide ⇌ S-(2-Methylbutanoyl)-dihydrolipoamide + Thiamine diphosphate  (cytosol)
   Genes: U3K_RS11995 and U3K_RS12000

4. Branched-chain alpha-keto acid dehydrogenase, E1 component, beta subunit (EC 1.2.4.4)
   3-methyl-2-oxobutanoate + H+ + Thiamine diphosphate → 2-Methyl-1-hydroxypropyl-TPP + CO2  (cytosol)
   Genes: U3K_RS12000 and U3K_RS11995

5. LPAMMPT, EC 1.2.4.4
   2-Methyl-1-hydroxypropyl-TPP + lipoamide ⇌ S-(2-Methylpropanoyl)-dihydrolipoamide + Thiamine diphosphate  (cytosol)
   Genes: U3K_RS12000 and U3K_RS11995

6. 2-methylpropanoyl-coa[c]:enzyme N6-(dihydrolipoyl)lysine, EC 2.3.1.168
   dihydrolipoamide + isobutyryl-CoA(4-) ⇌ S-(2-Methylpropanoyl)-dihydrolipoamide + CoA  (cytosol)
   Genes: U3K_RS11990

7. 3 methyl 2 oxopentanoate decarboxylase, EC 1.2.4.4
   3-methyl-2-oxopentanoate + H+ + Thiamine diphosphate → 2-Methyl-1-hydroxybutyl-TPP + CO2  (cytosol)
   Genes: U3K_RS11995 and U3K_RS12000

8. 4-methyl-2-oxopentanoate decarboxylase, EC 1.2.4.4
   4-methyl-2-oxopentanoate + H+ + Thiamine diphosphate → 3-Methyl-1-hydroxybutyl-TPP + CO2  (cytosol)
   Genes: U3K_RS12000 and U3K_RS11995

9. LPAMMBT, EC 1.2.4.4
   3-Methyl-1-hydroxybutyl-TPP + lipoamide ⇌ S-(3-Methylbutanoyl)-dihydrolipoamide + Thiamine diphosphate  (cytosol)
   Genes: U3K_RS12000 and U3K_RS11995

10. (S)-2-Aceto-2-hydroxybutanoate pyruvate-lyase (carboxylating), EC 2.2.1.6
   2-Oxobutanoate + Hydroxy ethyl Thiamin diphosphate ⇌ (S)-2-Aceto-2-hydroxybutanoate + Thiamine diphosphate  (cytosol)
   Genes: 1158699.3.2073_6.peg or 1158699.3.2074_7.peg

11. (S)-2-Aceto-2-hydroxybutanoate isomerase, EC 1.1.1.86, 5.4.99.3
   (S)-2-Aceto-2-hydroxybutanoate ⇌ (R)-3-Hydroxy-3-methyl-2-oxopentanoate  (cytosol)
   Genes: U3K_RS14760

12. (R)-2,3-Dihydroxy-3-methylpentanoate:NADP+ oxidoreductase, EC 1.1.1.86
   (R)-2,3-Dihydroxy-3-methylpentanoate + NADP+ ⇌ (R)-3-Hydroxy-3-methyl-2-oxopentanoate + H+ + NADPH  (cytosol)
   Genes: U3K_RS14760

13. ketol-acid reductoisomerase (2-Acetolactate), EC 1.1.1.86
   (S)-2-Aceto-2-hydroxybutanoate + H+ + NADPH ⇌ (R)-2,3-Dihydroxy-3-methylpentanoate + NADP+  (cytosol)
   Genes: 1158699.3.2075.peg

14. Dihydroxy-acid dehydratase (2,3-dihydroxy-3-methylpentanoate), EC 4.2.1.9
   (R)-2,3-Dihydroxy-3-methylpentanoate → 3-methyl-2-oxopentanoate + H2O  (cytosol)
   Genes: 1158699.3.2072.peg

15. Isoleucine Transaminase, EC 2.6.1.42
   2-Oxoglutarate + L-isoleucine ⇌ 3-methyl-2-oxopentanoate + L-glutamate  (cytosol)
   Genes: 1158699.3.478_18.peg

16. Leucine Transaminase, EC 2.6.1.42, 2.6.1.6, 2.6.1.67
   2-Oxoglutarate + L-leucine ⇌ 4-methyl-2-oxopentanoate + L-glutamate  (cytosol)
   Genes: 1158699.3.478_18.peg

17. Valine Transaminase, EC 2.6.1.42, 2.6.1.6
   2-Oxoglutarate + L-valine ⇌ 3-methyl-2-oxobutanoate + L-glutamate  (cytosol)
   Genes: 1158699.3.478_18.peg

18. 3-methyl-2-oxobutanoate synthase, EC 2.3.3.13, 4.1.3.12
   3-Carboxy-3-hydroxy-4-methylpentanoate + CoA + H+ ⇌ 3-methyl-2-oxobutanoate + Acetyl-CoA + H2O  (cytosol)
   Genes: 1158699.3.2076.peg

19. pyruvatethiamin diphosphate acetaldehydetransferase, EC 2.2.1.6
   H+ + Pyruvate + Thiamine diphosphate → CO2 + Hydroxy ethyl Thiamin diphosphate  (cytosol)
   Genes: U3K_RS04980 or (U3K_RS14755 and U3K_RS14750) or U3K_RS15545 or (U3K_RS09275 and U3K_RS09270)

20. 2-Acetolactate pyruvate-lyase (carboxylating), EC 2.2.1.6
   (S)-2-Acetolactate + Thiamine diphosphate ⇌ Hydroxy ethyl Thiamin diphosphate + Pyruvate  (cytosol)
   Genes: 1158699.3.2073_6.peg or 1158699.3.2074_7.peg

21. Lipoamide synthase, EC 1.2.4.1
   S-Acetyldihydrolipoamide + Thiamine diphosphate → Hydroxy ethyl Thiamin diphosphate + lipoamide  (cytosol)
   Genes: U3K_RS09270 and U3K_RS09275

22. (S)-2-methylbutanoyl-CoA:oxygen 2,3-oxidoreductase, EC 1.3.8.1
   2 2-methylbutanoyl-CoA(4-) + O2 → 2 2-methylcrotonoyl-CoA(4-) + 2 H2O  (cytosol)
   Genes: U3K_RS15905 or U3K_RS04915

23. dihydroxy-acid dehydratase (2,3-dihydroxy-3-methylbutanoate), EC 4.2.1.9
   (R)-2,3-Dihydroxy-3-methylbutanoate → 3-methyl-2-oxobutanoate + H2O  (cytosol)
   Genes: 1158699.3.2072.peg

24. 3 hydroxyisobutyrate dehydrogenase, EC 1.1.1.31
   3-hydroxy-2-methylpropanoate + NAD+ → 2-methyl-3-oxopropanoate + H+ + NADH  (cytosol)
   Genes: U3K_RS16210 or U3K_RS05195

25. (2R,3S)-3-methylmalate:NAD+ oxidoreductase
   D-erythro-3-Methylmalate + NAD+ → 2-Oxobutanoate + CO2 + NADH  (cytosol)
   Genes: 1158699.3.2077.peg

26. 3-isopropylmalate dehydrogenase (EC 1.1.1.85)
   3-Carboxy-2-hydroxy-4-methylpentanoate + NAD+ ⇌ 3-Carboxy-4-methyl-2-oxopentanoate + H+ + NADH  (cytosol)
   Genes: 1158699.3.2077.peg

27. 2-Oxo-4-methyl-3-carboxypentanoate decarboxylation, EC 1.1.1.85
   3-Carboxy-4-methyl-2-oxopentanoate + H+ → 4-methyl-2-oxopentanoate + CO2  (cytosol)

28. 3-isopropylmalate dehydratase, EC 4.2.1.33
   3-Carboxy-2-hydroxy-4-methylpentanoate ⇌ 2-Isopropylmaleate + H2O  (cytosol)
   Genes: 1158699.3.2078_15.peg or 1158699.3.2079_16.peg

29. 2-isopropylmalate hydratase, EC 4.2.1.33
   2-Isopropylmaleate + H2O ⇌ 3-Carboxy-3-hydroxy-4-methylpentanoate  (cytosol)
   Genes: 1158699.3.2078_15.peg or 1158699.3.2079_16.peg

30. ketol-acid reductoisomerase (2,3-dihydroxy-3-methylbutanoate), EC 1.1.1.86
   (R)-2,3-Dihydroxy-3-methylbutanoate + NADP+ ⇌ (S)-2-Acetolactate + H+ + NADPH  (cytosol)
   Genes: 1158699.3.2075.peg

31. (S)-2-Acetolactate isomerase, EC 5.4.99.3, 1.1.1.86
   (S)-2-Acetolactate ⇌ 2-Oxo-3-hydroxyisovalerate  (cytosol)
   Genes: 1158699.3.2075.peg

32. ketol-acid reductoisomerase (2,3-dihydroxy-3-methylbutanoate), EC 1.1.1.86
   (R)-2,3-Dihydroxy-3-methylbutanoate + NADP+ ⇌ 2-Oxo-3-hydroxyisovalerate + H+ + NADPH  (cytosol)
   Genes: 1158699.3.2075.peg

33. 2-Methylacetyl-CoA thiolase, EC 2.3.1.16
   2-methylacetoacetyl-CoA(4-) + CoA → Acetyl-CoA + Propanoyl-CoA  (cytosol)
   Genes: U3K_RS06820 or U3K_RS05190 or U3K_RS05785

Genes: U3K_RS14760, U3K_RS11990, U3K_RS12000, U3K_RS11995, 1158699.3.2076.peg, 1158699.3.2073_6.peg, 1158699.3.2074_7.peg, U3K_RS04980, U3K_RS14755, U3K_RS14750, U3K_RS15545, U3K_RS09275, U3K_RS09270, U3K_RS15905, U3K_RS04915, 1158699.3.2075.peg, 1158699.3.2072.peg, U3K_RS16210, U3K_RS05195, 1158699.3.478_18.peg, 1158699.3.2077.peg, 1158699.3.2078_15.peg, 1158699.3.2079_16.peg, U3K_RS06820, U3K_RS05190, U3K_RS05785